Path2Models BMID000000140595: genome-scale metabolic model of Desulfovibrio vulgaris (strain Miyazaki F / DSM 19637)
Generated automatically from KEGG and MetaCyc with the SuBliMinaL Toolbox for the Path2Models project (PMID 24180668). The file also holds 869 placeholder transport steps without genes, one for each metabolite, which are not listed.

The model has 823 reactions, 1680 metabolites and 528 genes. Metabolites by compartment: intracellular 824, extracellular 823, biomass 33.
The model assigns no subsystems; reactions are grouped by the KEGG pathway of their KEGG reaction, so a group may be only a fragment of its pathway. Arrows are two-way because the pipeline did not curate directions.

Subsystems (reactions, genes):
- Purine metabolism: 75, 55
- Pyrimidine metabolism: 44, 40
- Fatty acid biosynthesis: 43, 12
- Porphyrin and chlorophyll metabolism: 39, 29
- Glycolysis / Gluconeogenesis: 37, 52
- Arginine and proline metabolism: 36, 24
- Amino sugar and nucleotide sugar metabolism: 34, 33
- Pyruvate metabolism: 29, 46
- Phenylalanine, tyrosine and tryptophan biosynthesis: 28, 21
- Methane metabolism: 26, 44
- Aminoacyl-tRNA biosynthesis: 25, 28
- Alanine, aspartate and glutamate metabolism: 24, 22
- Reactions with no subsystem: 23, 46
- Cysteine and methionine metabolism: 23, 19
- Valine, leucine and isoleucine biosynthesis: 23, 14
- Carbon fixation pathways in prokaryotes: 21, 50
- Glycine, serine and threonine metabolism: 20, 24
- Citrate cycle (TCA cycle): 20, 28
- Glyoxylate and dicarboxylate metabolism: 20, 24
- Fructose and mannose metabolism: 19, 18
- One carbon pool by folate: 19, 14
- Lysine biosynthesis: 17, 17
- Glycerophospholipid metabolism: 17, 15
- Pentose phosphate pathway: 16, 17
- Lipopolysaccharide biosynthesis: 16, 14
- Carbon fixation in photosynthetic organisms: 15, 16
- Terpenoid backbone biosynthesis: 15, 9
- Nicotinate and nicotinamide metabolism: 15, 10
- Biotin metabolism: 15, 13
- Starch and sucrose metabolism: 14, 14
- Pantothenate and CoA biosynthesis: 14, 14
- Peptidoglycan biosynthesis: 14, 10
- Folate biosynthesis: 13, 12
- Valine, leucine and isoleucine degradation: 12, 15
- Nitrogen metabolism: 12, 16
- Histidine metabolism: 12, 12
- Thiamine metabolism: 10, 9
- Galactose metabolism: 9, 10
- Sulfur metabolism: 9, 9
- Butanoate metabolism: 9, 15
- Riboflavin metabolism: 9, 6
- Vitamin B6 metabolism: 9, 4
- Biosynthesis of unsaturated fatty acids: 8, 11
- Phenylalanine metabolism: 8, 11
- Tryptophan metabolism: 8, 4
- Selenocompound metabolism: 8, 10
- Glycerolipid metabolism: 8, 8
- Propanoate metabolism: 7, 7
- Taurine and hypotaurine metabolism: 7, 13
- Tyrosine metabolism: 7, 8
- Streptomycin biosynthesis: 7, 11
- Chloroalkane and chloroalkene degradation: 7, 8
- D-Glutamine and D-glutamate metabolism: 6, 11
- Glutathione metabolism: 6, 3
- Ascorbate and aldarate metabolism: 5, 3
- Ubiquinone and other terpenoid-quinone biosynthesis: 5, 6
- C5-Branched dibasic acid metabolism: 5, 9
- Inositol phosphate metabolism: 4, 3
- Pentose and glucuronate interconversions: 4, 5
- Lysine degradation: 4, 3
- Isoquinoline alkaloid biosynthesis: 4, 4
- Polyketide sugar unit biosynthesis: 4, 6
- Lipoic acid metabolism: 4, 2
- Fatty acid degradation: 3, 6
- Cyanoamino acid metabolism: 3, 3
- Glucosinolate biosynthesis: 3, 2
- beta-Alanine metabolism: 3, 2
- Benzoate degradation: 3, 4
- Polycyclic aromatic hydrocarbon degradation: 3, 1
- Novobiocin biosynthesis: 2, 4
- Tropane, piperidine and pyridine alkaloid biosynthesis: 2, 3
- Dioxin degradation: 2, 3
- Xylene degradation: 2, 3
- Phosphonate and phosphinate metabolism: 2, 2
- D-Alanine metabolism: 2, 2
- Naphthalene degradation: 2, 3
- Nitrotoluene degradation: 2, 9
- Retinol metabolism: 2, 1
- Betalain biosynthesis: 1, 1
- Indole alkaloid biosynthesis: 1, 1
- Benzoxazinoid biosynthesis: 1, 1
- Butirosin and neomycin biosynthesis: 1, 1
- Biosynthesis of vancomycin group antibiotics: 1, 2
- Tetracycline biosynthesis: 1, 1
- Aflatoxin biosynthesis: 1, 1
- Fatty acid elongation: 1, 4
- Arachidonic acid metabolism: 1, 1
- Zeatin biosynthesis: 1, 1
- N-Glycan biosynthesis: 1, 1
- Various types of N-glycan biosynthesis: 1, 1
- Penicillin and cephalosporin biosynthesis: 1, 1
- Biosynthesis of ansamycins: 1, 1
- Limonene and pinene degradation: 1, 1
- Bisphenol degradation: 1, 1
- Toluene degradation: 1, 1

Biomass reaction BIOMASS_REACTION: glycine + L-tyrosine zwitterion + L-aspartate(1-) + L-lysinium(1+) + L-threonine zwitterion + L-isoleucine zwitterion + L-leucine zwitterion + L-valine zwitterion + L-argininium(1+) + L-asparagine zwitterion + glutamate(1-) + L-glutamine zwitterion + L-proline + L-histidine zwitterion + L-alanine zwitterion + L-serine + L-cysteine zwitterion + L-methionine zwitterion + L-phenylalanine + L-tryptophan zwitterion + AMP + GMP(3-) + CMP + UMP(2-) + dAMP + dGMP(2-) + dCMP(2-) + dTMP + glycogen + ATP => ADP + phosphate + biomass